AGORA2 Staphylococcus aureus subsp aureus MN8: Valine, leucine, and isoleucine metabolism
Organism: Staphylococcus aureus subsp aureus MN8
34 reactions and 26 genes.

1. (S)-2-methylbutanoyl-CoA:enzyme N6-(dihydrolipoyl)lysine S-(2-methylbutanoyl)transferase, EC 2.3.1.168
   2-methylbutanoyl-CoA(4-) + dihydrolipoamide ⇌ S-(2-Methylbutanoyl)-dihydrolipoamide + CoA  (cytosol)
   Genes: HMPREF0769_RS11505

2. 3-methylbutanoyl-CoA:enzyme N6-(dihydrolipoyl)lysine, EC 2.3.1.168
   dihydrolipoamide + Isovaleryl-CoA ⇌ S-(2-Methylbutanoyl)-dihydrolipoamide + CoA  (cytosol)
   Genes: HMPREF0769_RS11505

3. LPAMMBT2, EC 1.2.4.4
   2-Methyl-1-hydroxybutyl-TPP + lipoamide ⇌ S-(2-Methylbutanoyl)-dihydrolipoamide + Thiamine diphosphate  (cytosol)
   Genes: HMPREF0769_RS11495 and HMPREF0769_RS11500

4. Branched-chain alpha-keto acid dehydrogenase, E1 component, beta subunit (EC 1.2.4.4)
   3-methyl-2-oxobutanoate + H+ + Thiamine diphosphate → 2-Methyl-1-hydroxypropyl-TPP + CO2  (cytosol)
   Genes: HMPREF0769_RS11495 and HMPREF0769_RS11500

5. LPAMMPT, EC 1.2.4.4
   2-Methyl-1-hydroxypropyl-TPP + lipoamide ⇌ S-(2-Methylpropanoyl)-dihydrolipoamide + Thiamine diphosphate  (cytosol)
   Genes: HMPREF0769_RS11495 and HMPREF0769_RS11500

6. 2-methylpropanoyl-coa[c]:enzyme N6-(dihydrolipoyl)lysine, EC 2.3.1.168
   dihydrolipoamide + isobutyryl-CoA(4-) ⇌ S-(2-Methylpropanoyl)-dihydrolipoamide + CoA  (cytosol)
   Genes: HMPREF0769_RS11505

7. 3 methyl 2 oxopentanoate decarboxylase, EC 1.2.4.4
   3-methyl-2-oxopentanoate + H+ + Thiamine diphosphate → 2-Methyl-1-hydroxybutyl-TPP + CO2  (cytosol)
   Genes: HMPREF0769_RS11495 and HMPREF0769_RS11500

8. 4-methyl-2-oxopentanoate decarboxylase, EC 1.2.4.4
   4-methyl-2-oxopentanoate + H+ + Thiamine diphosphate → 3-Methyl-1-hydroxybutyl-TPP + CO2  (cytosol)
   Genes: HMPREF0769_RS11500 and HMPREF0769_RS11495

9. LPAMMBT, EC 1.2.4.4
   3-Methyl-1-hydroxybutyl-TPP + lipoamide ⇌ S-(3-Methylbutanoyl)-dihydrolipoamide + Thiamine diphosphate  (cytosol)
   Genes: HMPREF0769_RS11500 and HMPREF0769_RS11495

10. (S)-2-Aceto-2-hydroxybutanoate pyruvate-lyase (carboxylating), EC 2.2.1.6
   2-Oxobutanoate + Hydroxy ethyl Thiamin diphosphate ⇌ (S)-2-Aceto-2-hydroxybutanoate + Thiamine diphosphate  (cytosol)
   Genes: 548470.3.2743_7.peg or 548470.3.2744_6.peg

11. (S)-2-Aceto-2-hydroxybutanoate isomerase, EC 1.1.1.86, 5.4.99.3
   (S)-2-Aceto-2-hydroxybutanoate ⇌ (R)-3-Hydroxy-3-methyl-2-oxopentanoate  (cytosol)
   Genes: HMPREF0769_RS08140

12. (R)-2,3-Dihydroxy-3-methylpentanoate:NADP+ oxidoreductase, EC 1.1.1.86
   (R)-2,3-Dihydroxy-3-methylpentanoate + NADP+ ⇌ (R)-3-Hydroxy-3-methyl-2-oxopentanoate + H+ + NADPH  (cytosol)
   Genes: HMPREF0769_RS08140

13. ketol-acid reductoisomerase (2-Acetolactate), EC 1.1.1.86
   (S)-2-Aceto-2-hydroxybutanoate + H+ + NADPH ⇌ (R)-2,3-Dihydroxy-3-methylpentanoate + NADP+  (cytosol)
   Genes: 548470.3.2742.peg

14. Dihydroxy-acid dehydratase (2,3-dihydroxy-3-methylpentanoate), EC 4.2.1.9
   (R)-2,3-Dihydroxy-3-methylpentanoate → 3-methyl-2-oxopentanoate + H2O  (cytosol)
   Genes: 548470.3.2745.peg

15. Isoleucine Transaminase, EC 2.6.1.42
   2-Oxoglutarate + L-isoleucine ⇌ 3-methyl-2-oxopentanoate + L-glutamate  (cytosol)
   Genes: 548470.3.1545_18.peg

16. Leucine Transaminase, EC 2.6.1.42, 2.6.1.6, 2.6.1.67
   2-Oxoglutarate + L-leucine ⇌ 4-methyl-2-oxopentanoate + L-glutamate  (cytosol)
   Genes: 548470.3.1545_18.peg

17. Valine Transaminase, EC 2.6.1.42, 2.6.1.6
   2-Oxoglutarate + L-valine ⇌ 3-methyl-2-oxobutanoate + L-glutamate  (cytosol)
   Genes: 548470.3.1545_18.peg

18. 3-methyl-2-oxobutanoate synthase, EC 2.3.3.13, 4.1.3.12
   3-Carboxy-3-hydroxy-4-methylpentanoate + CoA + H+ ⇌ 3-methyl-2-oxobutanoate + Acetyl-CoA + H2O  (cytosol)
   Genes: 548470.3.2741.peg

19. pyruvatethiamin diphosphate acetaldehydetransferase, EC 2.2.1.6
   H+ + Pyruvate + Thiamine diphosphate → CO2 + Hydroxy ethyl Thiamin diphosphate  (cytosol)
   Genes: HMPREF0769_RS03930 or (HMPREF0769_RS08150 and HMPREF0769_RS08145) or HMPREF0769_RS07285 or (HMPREF0769_RS14195 and HMPREF0769_RS14200)

20. 2-Acetolactate pyruvate-lyase (carboxylating), EC 2.2.1.6
   (S)-2-Acetolactate + Thiamine diphosphate ⇌ Hydroxy ethyl Thiamin diphosphate + Pyruvate  (cytosol)
   Genes: 548470.3.2743_7.peg or 548470.3.2744_6.peg

21. Lipoamide synthase, EC 1.2.4.1
   S-Acetyldihydrolipoamide + Thiamine diphosphate → Hydroxy ethyl Thiamin diphosphate + lipoamide  (cytosol)
   Genes: HMPREF0769_RS14195 and HMPREF0769_RS14200

22. (S)-2-methylbutanoyl-CoA:oxygen 2,3-oxidoreductase, EC 1.3.8.1
   2 2-methylbutanoyl-CoA(4-) + O2 → 2 2-methylcrotonoyl-CoA(4-) + 2 H2O  (cytosol)
   Genes: HMPREF0769_RS03995 or HMPREF0769_RS06905

23. acyl-CoA dehydrogenase (Isobutiryl-CoA), EC 1.3.8.1
   2 isobutyryl-CoA(4-) + O2 → 2 2-Methylprop-2-enoyl-CoA + 2 H2O  (cytosol)
   Genes: HMPREF0769_RS06905 or HMPREF0769_RS03995

24. dihydroxy-acid dehydratase (2,3-dihydroxy-3-methylbutanoate), EC 4.2.1.9
   (R)-2,3-Dihydroxy-3-methylbutanoate → 3-methyl-2-oxobutanoate + H2O  (cytosol)
   Genes: 548470.3.2745.peg

25. 3 hydroxyisobutyrate dehydrogenase, EC 1.1.1.31
   3-hydroxy-2-methylpropanoate + NAD+ → 2-methyl-3-oxopropanoate + H+ + NADH  (cytosol)
   Genes: HMPREF0769_RS06570 or HMPREF0769_RS03745

26. (2R,3S)-3-methylmalate:NAD+ oxidoreductase
   D-erythro-3-Methylmalate + NAD+ → 2-Oxobutanoate + CO2 + NADH  (cytosol)
   Genes: 548470.3.2740.peg

27. 3-isopropylmalate dehydrogenase (EC 1.1.1.85)
   3-Carboxy-2-hydroxy-4-methylpentanoate + NAD+ ⇌ 3-Carboxy-4-methyl-2-oxopentanoate + H+ + NADH  (cytosol)
   Genes: 548470.3.2740.peg

28. 2-Oxo-4-methyl-3-carboxypentanoate decarboxylation, EC 1.1.1.85
   3-Carboxy-4-methyl-2-oxopentanoate + H+ → 4-methyl-2-oxopentanoate + CO2  (cytosol)

29. 3-isopropylmalate dehydratase, EC 4.2.1.33
   3-Carboxy-2-hydroxy-4-methylpentanoate ⇌ 2-Isopropylmaleate + H2O  (cytosol)
   Genes: 548470.3.2738_16.peg or 548470.3.2739_15.peg

30. 2-isopropylmalate hydratase, EC 4.2.1.33
   2-Isopropylmaleate + H2O ⇌ 3-Carboxy-3-hydroxy-4-methylpentanoate  (cytosol)
   Genes: 548470.3.2738_16.peg or 548470.3.2739_15.peg

31. ketol-acid reductoisomerase (2,3-dihydroxy-3-methylbutanoate), EC 1.1.1.86
   (R)-2,3-Dihydroxy-3-methylbutanoate + NADP+ ⇌ (S)-2-Acetolactate + H+ + NADPH  (cytosol)
   Genes: 548470.3.2742.peg

32. (S)-2-Acetolactate isomerase, EC 5.4.99.3, 1.1.1.86
   (S)-2-Acetolactate ⇌ 2-Oxo-3-hydroxyisovalerate  (cytosol)
   Genes: 548470.3.2742.peg

33. ketol-acid reductoisomerase (2,3-dihydroxy-3-methylbutanoate), EC 1.1.1.86
   (R)-2,3-Dihydroxy-3-methylbutanoate + NADP+ ⇌ 2-Oxo-3-hydroxyisovalerate + H+ + NADPH  (cytosol)
   Genes: 548470.3.2742.peg

34. 2-Methylacetyl-CoA thiolase, EC 2.3.1.16
   2-methylacetoacetyl-CoA(4-) + CoA → Acetyl-CoA + Propanoyl-CoA  (cytosol)
   Genes: HMPREF0769_RS03095 or HMPREF0769_RS01910 or HMPREF0769_RS03750

Genes: HMPREF0769_RS08140, HMPREF0769_RS11505, HMPREF0769_RS11495, HMPREF0769_RS11500, 548470.3.2741.peg, 548470.3.2743_7.peg, 548470.3.2744_6.peg, HMPREF0769_RS03930, HMPREF0769_RS08150, HMPREF0769_RS08145, HMPREF0769_RS07285, HMPREF0769_RS14195, HMPREF0769_RS14200, HMPREF0769_RS03995, HMPREF0769_RS06905, 548470.3.2742.peg, 548470.3.2745.peg, HMPREF0769_RS06570, HMPREF0769_RS03745, 548470.3.1545_18.peg, 548470.3.2740.peg, 548470.3.2738_16.peg, 548470.3.2739_15.peg, HMPREF0769_RS03095, HMPREF0769_RS01910, HMPREF0769_RS03750